Bacterial secretion system - Paenibacillus sp. FSL H7-0737
KEGG pathway paej03070
Organism: Paenibacillus sp. FSL H7-0737 (Prokaryotes > Bacteria > Bacilli > Paenibacillus)
Genes are placed on KEGG's reference pathway by orthology. The organism may not use every step.
Class: Environmental Information Processing > Membrane transport

Gram-negative bacteria secrete a wide range of proteins whose functions include biogenesis of organelles, such as pilli and flagella, nutrient acquisition, virulence, and efflux of drugs and other toxins. Six distinct secretion systems have been shown to mediate protein export through the inner and outer membranes of Gram-negative bacteria. These pathways are highly conserved throughout the Gram-negative bacterial species. In Gram-positive bacteria, secreted proteins are commonly translocated across the single membrane by the Sec pathway or the two-arginine (Tat) pathway.

## Genes
  H70737_23930: hypothetical protein [K03072]
  H70737_27640: preprotein translocase subunit SecE [K03073]
  H70737_01020: preprotein translocase subunit SecG [K03075]
  H70737_27460: preprotein translocase subunit SecY [K03076]
  H70737_23960: preprotein translocase subunit YajC [K03210]
  H70737_30340: membrane protein [K03217]
  H70737_12790: preprotein translocase subunit SecA [K03070; EC 7.4.2.8]
  secA (H70737_28160): preprotein translocase subunit SecA [K03070; EC 7.4.2.8]
  H70737_12980: cell division protein FtsY [K03110]
  H70737_18990: signal recognition particle [K03106; EC 3.6.5.4]
  H70737_05135: translocase [K03116]
  H70737_05140: preprotein translocase subunit TatC [K03118]
